SLIME reaction in Saccharomyces cerevisiae S288C (part 2 of 2)
Subsystem of The Consensus Genome-Scale Metabolic Model of Yeast (vttresearch/Comp2GPR), a genome-scale metabolic model of Saccharomyces cerevisiae S288C. It holds 188 reactions.

reaction | equation | compartment | EC | gene rule | PMID
r_4032: triglyceride (1-16:1, 2-16:1, 3-18:1) [endoplasmic reticulum membrane] SLIME rxn | triglyceride (1-16:1, 2-16:1, 3-18:1) [endoplasmic reticulum membrane] => 0.829342 triglyceride backbone [endoplasmic reticulum membrane] + 0.508826 C16:1 chain [cytoplasm] + 0.282467 C18:1 chain [cytoplasm] | several | - | - | -
r_4033: triglyceride (1-16:1, 2-18:1, 3-18:1) [endoplasmic reticulum membrane] SLIME rxn | triglyceride (1-16:1, 2-18:1, 3-18:1) [endoplasmic reticulum membrane] => 0.857395 triglyceride backbone [endoplasmic reticulum membrane] + 0.254413 C16:1 chain [cytoplasm] + 0.564934 C18:1 chain [cytoplasm] | several | - | - | -
r_4034: triglyceride (1-18:0, 2-16:1, 3-18:1) [endoplasmic reticulum membrane] SLIME rxn | triglyceride (1-18:0, 2-16:1, 3-18:1) [endoplasmic reticulum membrane] => 0.859411 triglyceride backbone [endoplasmic reticulum membrane] + 0.254413 C16:1 chain [cytoplasm] + 0.284483 C18:0 chain [cytoplasm] + 0.282467 C18:1 chain [cytoplasm] | several | - | - | -
r_4035: triglyceride (1-18:0, 2-18:1, 3-18:1) [endoplasmic reticulum membrane] SLIME rxn | triglyceride (1-18:0, 2-18:1, 3-18:1) [endoplasmic reticulum membrane] => 0.887465 triglyceride backbone [endoplasmic reticulum membrane] + 0.284483 C18:0 chain [cytoplasm] + 0.564934 C18:1 chain [cytoplasm] | several | - | - | -
r_4036: triglyceride (1-18:1, 2-16:1, 3-18:1) [endoplasmic reticulum membrane] SLIME rxn | triglyceride (1-18:1, 2-16:1, 3-18:1) [endoplasmic reticulum membrane] => 0.857395 triglyceride backbone [endoplasmic reticulum membrane] + 0.254413 C16:1 chain [cytoplasm] + 0.564934 C18:1 chain [cytoplasm] | several | - | - | -
r_4037: triglyceride (1-18:1, 2-18:1, 3-18:1) [endoplasmic reticulum membrane] SLIME rxn | triglyceride (1-18:1, 2-18:1, 3-18:1) [endoplasmic reticulum membrane] => 0.885449 triglyceride backbone [endoplasmic reticulum membrane] + 0.8474 C18:1 chain [cytoplasm] | several | - | - | -
r_4066: ceramide-1 (C24) [Golgi] SLIME rxn | ceramide-1 (C24) [Golgi] => 0.652142 ceramide backbone [Golgi] + 0.284483 C18:0 chain [cytoplasm] + 0.368644 C24:0 chain [cytoplasm] | several | - | - | -
r_4067: ceramide-1 (C26) [Golgi] SLIME rxn | ceramide-1 (C26) [Golgi] => 0.680196 ceramide backbone [Golgi] + 0.284483 C18:0 chain [cytoplasm] + 0.396698 C26:0 chain [cytoplasm] | several | - | - | -
r_4068: ceramide-2 (C24) [Golgi] SLIME rxn | ceramide-2 (C24) [Golgi] => 0.668141 ceramide backbone [Golgi] + 0.284483 C18:0 chain [cytoplasm] + 0.368644 C24:0 chain [cytoplasm] | several | - | - | -
r_4069: ceramide-2 (C26) [Golgi] SLIME rxn | ceramide-2 (C26) [Golgi] => 0.696195 ceramide backbone [Golgi] + 0.284483 C18:0 chain [cytoplasm] + 0.396698 C26:0 chain [cytoplasm] | several | - | - | -
r_4070: ceramide-2' (C24) [Golgi] SLIME rxn | ceramide-2' (C24) [Golgi] => 0.668141 ceramide backbone [Golgi] + 0.284483 C18:0 chain [cytoplasm] + 0.368644 C24:0 chain [cytoplasm] | several | - | - | -
r_4071: ceramide-2' (C26) [Golgi] SLIME rxn | ceramide-2' (C26) [Golgi] => 0.696195 ceramide backbone [Golgi] + 0.284483 C18:0 chain [cytoplasm] + 0.396698 C26:0 chain [cytoplasm] | several | - | - | -
r_4072: ceramide-3 (C24) [Golgi] SLIME rxn | ceramide-3 (C24) [Golgi] => 0.684141 ceramide backbone [Golgi] + 0.284483 C18:0 chain [cytoplasm] + 0.368644 C24:0 chain [cytoplasm] | several | - | - | -
r_4073: ceramide-3 (C26) [Golgi] SLIME rxn | ceramide-3 (C26) [Golgi] => 0.712194 ceramide backbone [Golgi] + 0.284483 C18:0 chain [cytoplasm] + 0.396698 C26:0 chain [cytoplasm] | several | - | - | -
r_4074: ceramide-4 (C24) [Golgi] SLIME rxn | ceramide-4 (C24) [Golgi] => 0.70014 ceramide backbone [Golgi] + 0.284483 C18:0 chain [cytoplasm] + 0.368644 C24:0 chain [cytoplasm] | several | - | - | -
r_4075: ceramide-4 (C26) [Golgi] SLIME rxn | ceramide-4 (C26) [Golgi] => 0.728194 ceramide backbone [Golgi] + 0.284483 C18:0 chain [cytoplasm] + 0.396698 C26:0 chain [cytoplasm] | several | - | - | -
r_4076: phytosphingosine [endoplasmic reticulum] SLIME rxn | phytosphingosine [endoplasmic reticulum] => 0.317513 long-chain base backbone [endoplasmic reticulum] + 0.284483 C18:0 chain [cytoplasm] | several | - | - | -
r_4077: phytosphingosine 1-phosphate [endoplasmic reticulum] SLIME rxn | phytosphingosine 1-phosphate [endoplasmic reticulum] => 0.397493 long-chain base phosphate backbone [endoplasmic reticulum] + 0.284483 C18:0 chain [cytoplasm] | several | - | - | -
r_4078: sphinganine [endoplasmic reticulum] SLIME rxn | sphinganine [endoplasmic reticulum] => 0.302521 long-chain base backbone [endoplasmic reticulum] + 0.284483 C18:0 chain [cytoplasm] | several | - | - | -
r_4079: sphinganine 1-phosphate [endoplasmic reticulum] SLIME rxn | sphinganine 1-phosphate [endoplasmic reticulum] => 0.380485 long-chain base phosphate backbone [endoplasmic reticulum] + 0.284483 C18:0 chain [cytoplasm] | several | - | - | -
r_4080: phosphatidate (1-16:0, 2-16:1) [endoplasmic reticulum membrane] SLIME rxn | phosphatidate (1-16:0, 2-16:1) [endoplasmic reticulum membrane] => 0.64487 phosphatidate backbone [endoplasmic reticulum membrane] + 0.256429 C16:0 chain [cytoplasm] + 0.254413 C16:1 chain [cytoplasm] | several | - | - | -
r_4081: phosphatidate (1-16:0, 2-18:1) [endoplasmic reticulum membrane] SLIME rxn | phosphatidate (1-16:0, 2-18:1) [endoplasmic reticulum membrane] => 0.67494 phosphatidate backbone [endoplasmic reticulum membrane] + 0.256429 C16:0 chain [cytoplasm] + 0.282467 C18:1 chain [cytoplasm] | several | - | - | -
r_4082: phosphatidate (1-16:1, 2-16:1) [endoplasmic reticulum membrane] SLIME rxn | phosphatidate (1-16:1, 2-16:1) [endoplasmic reticulum membrane] => 0.64487 phosphatidate backbone [endoplasmic reticulum membrane] + 0.508826 C16:1 chain [cytoplasm] | several | - | - | -
r_4083: phosphatidate (1-16:1, 2-18:1) [endoplasmic reticulum membrane] SLIME rxn | phosphatidate (1-16:1, 2-18:1) [endoplasmic reticulum membrane] => 0.672924 phosphatidate backbone [endoplasmic reticulum membrane] + 0.254413 C16:1 chain [cytoplasm] + 0.282467 C18:1 chain [cytoplasm] | several | - | - | -
r_4084: phosphatidate (1-18:0, 2-16:1) [endoplasmic reticulum membrane] SLIME rxn | phosphatidate (1-18:0, 2-16:1) [endoplasmic reticulum membrane] => 0.67494 phosphatidate backbone [endoplasmic reticulum membrane] + 0.254413 C16:1 chain [cytoplasm] + 0.284483 C18:0 chain [cytoplasm] | several | - | - | -
r_4085: phosphatidate (1-18:0, 2-18:1) [endoplasmic reticulum membrane] SLIME rxn | phosphatidate (1-18:0, 2-18:1) [endoplasmic reticulum membrane] => 0.702993 phosphatidate backbone [endoplasmic reticulum membrane] + 0.284483 C18:0 chain [cytoplasm] + 0.282467 C18:1 chain [cytoplasm] | several | - | - | -
r_4086: phosphatidate (1-18:1, 2-16:1) [endoplasmic reticulum membrane] SLIME rxn | phosphatidate (1-18:1, 2-16:1) [endoplasmic reticulum membrane] => 0.672924 phosphatidate backbone [endoplasmic reticulum membrane] + 0.254413 C16:1 chain [cytoplasm] + 0.282467 C18:1 chain [cytoplasm] | several | - | - | -
r_4087: phosphatidate (1-18:1, 2-18:1) [endoplasmic reticulum membrane] SLIME rxn | phosphatidate (1-18:1, 2-18:1) [endoplasmic reticulum membrane] => 0.700978 phosphatidate backbone [endoplasmic reticulum membrane] + 0.564934 C18:1 chain [cytoplasm] | several | - | - | -
r_4088: diglyceride (1-16:0, 2-16:1) [endoplasmic reticulum membrane] SLIME rxn | diglyceride (1-16:0, 2-16:1) [endoplasmic reticulum membrane] => 0.568922 diglyceride backbone [endoplasmic reticulum membrane] + 0.256429 C16:0 chain [cytoplasm] + 0.254413 C16:1 chain [cytoplasm] | several | - | - | -
r_4089: diglyceride (1-16:0, 2-18:1) [endoplasmic reticulum membrane] SLIME rxn | diglyceride (1-16:0, 2-18:1) [endoplasmic reticulum membrane] => 0.59496 diglyceride backbone [endoplasmic reticulum membrane] + 0.256429 C16:0 chain [cytoplasm] + 0.282467 C18:1 chain [cytoplasm] | several | - | - | -
r_4090: diglyceride (1-16:1, 2-16:1) [endoplasmic reticulum membrane] SLIME rxn | diglyceride (1-16:1, 2-16:1) [endoplasmic reticulum membrane] => 0.56489 diglyceride backbone [endoplasmic reticulum membrane] + 0.508826 C16:1 chain [cytoplasm] | several | - | - | -
r_4091: diglyceride (1-16:1, 2-18:1) [endoplasmic reticulum membrane] SLIME rxn | diglyceride (1-16:1, 2-18:1) [endoplasmic reticulum membrane] => 0.592944 diglyceride backbone [endoplasmic reticulum membrane] + 0.254413 C16:1 chain [cytoplasm] + 0.282467 C18:1 chain [cytoplasm] | several | - | - | -
r_4092: diglyceride (1-18:0, 2-16:1) [endoplasmic reticulum membrane] SLIME rxn | diglyceride (1-18:0, 2-16:1) [endoplasmic reticulum membrane] => 0.59496 diglyceride backbone [endoplasmic reticulum membrane] + 0.254413 C16:1 chain [cytoplasm] + 0.284483 C18:0 chain [cytoplasm] | several | - | - | -
r_4093: diglyceride (1-18:0, 2-18:1) [endoplasmic reticulum membrane] SLIME rxn | diglyceride (1-18:0, 2-18:1) [endoplasmic reticulum membrane] => 0.623014 diglyceride backbone [endoplasmic reticulum membrane] + 0.284483 C18:0 chain [cytoplasm] + 0.282467 C18:1 chain [cytoplasm] | several | - | - | -
r_4094: diglyceride (1-18:1, 2-16:1) [endoplasmic reticulum membrane] SLIME rxn | diglyceride (1-18:1, 2-16:1) [endoplasmic reticulum membrane] => 0.592944 diglyceride backbone [endoplasmic reticulum membrane] + 0.254413 C16:1 chain [cytoplasm] + 0.282467 C18:1 chain [cytoplasm] | several | - | - | -
r_4095: diglyceride (1-18:1, 2-18:1) [endoplasmic reticulum membrane] SLIME rxn | diglyceride (1-18:1, 2-18:1) [endoplasmic reticulum membrane] => 0.620998 diglyceride backbone [endoplasmic reticulum membrane] + 0.564934 C18:1 chain [cytoplasm] | several | - | - | -
r_4096: sn-2-acyl-1-lysophosphatidylinositol (16:1) [endoplasmic reticulum membrane] SLIME rxn | sn-2-acyl-1-lysophosphatidylinositol (16:1) [endoplasmic reticulum membrane] => 0.564567 sn-2-acyl-1-lysophosphatidylinositol backbone [endoplasmic reticulum membrane] + 0.254413 C16:1 chain [cytoplasm] | several | - | - | -
r_4097: sn-2-acyl-1-lysophosphatidylinositol (18:1) [endoplasmic reticulum membrane] SLIME rxn | sn-2-acyl-1-lysophosphatidylinositol (18:1) [endoplasmic reticulum membrane] => 0.592621 sn-2-acyl-1-lysophosphatidylinositol backbone [endoplasmic reticulum membrane] + 0.282467 C18:1 chain [cytoplasm] | several | - | - | -
r_4098: phosphatidylglycerol (1-16:0, 2-16:1) [mitochondrial membrane] SLIME rxn | phosphatidylglycerol (1-16:0, 2-16:1) [mitochondrial membrane] => 0.720965 phosphatidylglycerol backbone [mitochondrial membrane] + 0.256429 C16:0 chain [cytoplasm] + 0.254413 C16:1 chain [cytoplasm] | several | - | - | -
r_4099: phosphatidylglycerol (1-16:1, 2-16:1) [mitochondrial membrane] SLIME rxn | phosphatidylglycerol (1-16:1, 2-16:1) [mitochondrial membrane] => 0.71895 phosphatidylglycerol backbone [mitochondrial membrane] + 0.508826 C16:1 chain [cytoplasm] | several | - | - | -
r_4100: phosphatidylglycerol (1-18:0, 2-16:1) [mitochondrial membrane] SLIME rxn | phosphatidylglycerol (1-18:0, 2-16:1) [mitochondrial membrane] => 0.749019 phosphatidylglycerol backbone [mitochondrial membrane] + 0.254413 C16:1 chain [cytoplasm] + 0.284483 C18:0 chain [cytoplasm] | several | - | - | -
r_4101: phosphatidylglycerol (1-18:1, 2-16:1) [mitochondrial membrane] SLIME rxn | phosphatidylglycerol (1-18:1, 2-16:1) [mitochondrial membrane] => 0.747003 phosphatidylglycerol backbone [mitochondrial membrane] + 0.254413 C16:1 chain [cytoplasm] + 0.282467 C18:1 chain [cytoplasm] | several | - | - | -
r_4102: phosphatidylglycerol (1-16:0, 2-18:1) [mitochondrial membrane] SLIME rxn | phosphatidylglycerol (1-16:0, 2-18:1) [mitochondrial membrane] => 0.749019 phosphatidylglycerol backbone [mitochondrial membrane] + 0.256429 C16:0 chain [cytoplasm] + 0.282467 C18:1 chain [cytoplasm] | several | - | - | -
r_4103: phosphatidylglycerol (1-16:1, 2-18:1) [mitochondrial membrane] SLIME rxn | phosphatidylglycerol (1-16:1, 2-18:1) [mitochondrial membrane] => 0.747003 phosphatidylglycerol backbone [mitochondrial membrane] + 0.254413 C16:1 chain [cytoplasm] + 0.282467 C18:1 chain [cytoplasm] | several | - | - | -
r_4104: cardiolipin (1-16:0, 2-16:1, 3-16:0, 4-16:1) [mitochondrial membrane] SLIME rxn | cardiolipin (1-16:0, 2-16:1, 3-16:0, 4-16:1) [mitochondrial membrane] => 1.35185 cardiolipin backbone [mitochondrial membrane] + 0.512858 C16:0 chain [cytoplasm] + 0.508826 C16:1 chain [cytoplasm] | several | - | - | -
r_4105: cardiolipin (1-16:0, 2-16:1, 3-16:1, 4-16:1) [mitochondrial membrane] SLIME rxn | cardiolipin (1-16:0, 2-16:1, 3-16:1, 4-16:1) [mitochondrial membrane] => 1.34782 cardiolipin backbone [mitochondrial membrane] + 0.256429 C16:0 chain [cytoplasm] + 0.763239 C16:1 chain [cytoplasm] | several | - | - | -
r_4106: cardiolipin (1-16:0, 2-16:1, 3-18:0, 4-16:1) [mitochondrial membrane] SLIME rxn | cardiolipin (1-16:0, 2-16:1, 3-18:0, 4-16:1) [mitochondrial membrane] => 1.37991 cardiolipin backbone [mitochondrial membrane] + 0.256429 C16:0 chain [cytoplasm] + 0.508826 C16:1 chain [cytoplasm] + 0.284483 C18:0 chain [cytoplasm] | several | - | - | -
r_4107: cardiolipin (1-16:0, 2-16:1, 3-18:1, 4-16:1) [mitochondrial membrane] SLIME rxn | cardiolipin (1-16:0, 2-16:1, 3-18:1, 4-16:1) [mitochondrial membrane] => 1.37587 cardiolipin backbone [mitochondrial membrane] + 0.256429 C16:0 chain [cytoplasm] + 0.508826 C16:1 chain [cytoplasm] + 0.282467 C18:1 chain [cytoplasm] | several | - | - | -
r_4108: cardiolipin (1-16:0, 2-16:1, 3-16:0, 4-18:1) [mitochondrial membrane] SLIME rxn | cardiolipin (1-16:0, 2-16:1, 3-16:0, 4-18:1) [mitochondrial membrane] => 1.37991 cardiolipin backbone [mitochondrial membrane] + 0.512858 C16:0 chain [cytoplasm] + 0.254413 C16:1 chain [cytoplasm] + 0.282467 C18:1 chain [cytoplasm] | several | - | - | -
r_4109: cardiolipin (1-16:0, 2-16:1, 3-16:1, 4-18:1) [mitochondrial membrane] SLIME rxn | cardiolipin (1-16:0, 2-16:1, 3-16:1, 4-18:1) [mitochondrial membrane] => 1.37587 cardiolipin backbone [mitochondrial membrane] + 0.256429 C16:0 chain [cytoplasm] + 0.508826 C16:1 chain [cytoplasm] + 0.282467 C18:1 chain [cytoplasm] | several | - | - | -
r_4110: cardiolipin (1-16:1, 2-16:1, 3-16:0, 4-16:1) [mitochondrial membrane] SLIME rxn | cardiolipin (1-16:1, 2-16:1, 3-16:0, 4-16:1) [mitochondrial membrane] => 1.34984 cardiolipin backbone [mitochondrial membrane] + 0.256429 C16:0 chain [cytoplasm] + 0.763239 C16:1 chain [cytoplasm] | several | - | - | -
r_4111: cardiolipin (1-16:1, 2-16:1, 3-16:1, 4-16:1) [mitochondrial membrane] SLIME rxn | cardiolipin (1-16:1, 2-16:1, 3-16:1, 4-16:1) [mitochondrial membrane] => 1.3458 cardiolipin backbone [mitochondrial membrane] + 1.01765 C16:1 chain [cytoplasm] | several | - | - | -
r_4112: cardiolipin (1-16:1, 2-16:1, 3-18:0, 4-16:1) [mitochondrial membrane] SLIME rxn | cardiolipin (1-16:1, 2-16:1, 3-18:0, 4-16:1) [mitochondrial membrane] => 1.37789 cardiolipin backbone [mitochondrial membrane] + 0.763239 C16:1 chain [cytoplasm] + 0.284483 C18:0 chain [cytoplasm] | several | - | - | -
r_4113: cardiolipin (1-16:1, 2-16:1, 3-18:1, 4-16:1) [mitochondrial membrane] SLIME rxn | cardiolipin (1-16:1, 2-16:1, 3-18:1, 4-16:1) [mitochondrial membrane] => 1.37386 cardiolipin backbone [mitochondrial membrane] + 0.763239 C16:1 chain [cytoplasm] + 0.282467 C18:1 chain [cytoplasm] | several | - | - | -
r_4114: cardiolipin (1-16:1, 2-16:1, 3-16:0, 4-18:1) [mitochondrial membrane] SLIME rxn | cardiolipin (1-16:1, 2-16:1, 3-16:0, 4-18:1) [mitochondrial membrane] => 1.37789 cardiolipin backbone [mitochondrial membrane] + 0.256429 C16:0 chain [cytoplasm] + 0.508826 C16:1 chain [cytoplasm] + 0.282467 C18:1 chain [cytoplasm] | several | - | - | -
r_4115: cardiolipin (1-16:1, 2-16:1, 3-16:1, 4-18:1) [mitochondrial membrane] SLIME rxn | cardiolipin (1-16:1, 2-16:1, 3-16:1, 4-18:1) [mitochondrial membrane] => 1.37386 cardiolipin backbone [mitochondrial membrane] + 0.763239 C16:1 chain [cytoplasm] + 0.282467 C18:1 chain [cytoplasm] | several | - | - | -
r_4116: cardiolipin (1-18:0, 2-16:1, 3-16:0, 4-16:1) [mitochondrial membrane] SLIME rxn | cardiolipin (1-18:0, 2-16:1, 3-16:0, 4-16:1) [mitochondrial membrane] => 1.37991 cardiolipin backbone [mitochondrial membrane] + 0.256429 C16:0 chain [cytoplasm] + 0.508826 C16:1 chain [cytoplasm] + 0.284483 C18:0 chain [cytoplasm] | several | - | - | -
r_4117: cardiolipin (1-18:0, 2-16:1, 3-16:1, 4-16:1) [mitochondrial membrane] SLIME rxn | cardiolipin (1-18:0, 2-16:1, 3-16:1, 4-16:1) [mitochondrial membrane] => 1.37587 cardiolipin backbone [mitochondrial membrane] + 0.763239 C16:1 chain [cytoplasm] + 0.284483 C18:0 chain [cytoplasm] | several | - | - | -
r_4118: cardiolipin (1-18:0, 2-16:1, 3-18:0, 4-16:1) [mitochondrial membrane] SLIME rxn | cardiolipin (1-18:0, 2-16:1, 3-18:0, 4-16:1) [mitochondrial membrane] => 1.40796 cardiolipin backbone [mitochondrial membrane] + 0.508826 C16:1 chain [cytoplasm] + 0.568965 C18:0 chain [cytoplasm] | several | - | - | -
r_4119: cardiolipin (1-18:0, 2-16:1, 3-18:1, 4-16:1) [mitochondrial membrane] SLIME rxn | cardiolipin (1-18:0, 2-16:1, 3-18:1, 4-16:1) [mitochondrial membrane] => 1.40393 cardiolipin backbone [mitochondrial membrane] + 0.508826 C16:1 chain [cytoplasm] + 0.284483 C18:0 chain [cytoplasm] + 0.282467 C18:1 chain [cytoplasm] | several | - | - | -
r_4120: cardiolipin (1-18:0, 2-16:1, 3-16:0, 4-18:1) [mitochondrial membrane] SLIME rxn | cardiolipin (1-18:0, 2-16:1, 3-16:0, 4-18:1) [mitochondrial membrane] => 1.40796 cardiolipin backbone [mitochondrial membrane] + 0.256429 C16:0 chain [cytoplasm] + 0.254413 C16:1 chain [cytoplasm] + 0.284483 C18:0 chain [cytoplasm] + 0.282467 C18:1 chain [cytoplasm] | several | - | - | -
r_4121: cardiolipin (1-18:0, 2-16:1, 3-16:1, 4-18:1) [mitochondrial membrane] SLIME rxn | cardiolipin (1-18:0, 2-16:1, 3-16:1, 4-18:1) [mitochondrial membrane] => 1.40393 cardiolipin backbone [mitochondrial membrane] + 0.508826 C16:1 chain [cytoplasm] + 0.284483 C18:0 chain [cytoplasm] + 0.282467 C18:1 chain [cytoplasm] | several | - | - | -
r_4122: cardiolipin (1-18:1, 2-16:1, 3-16:0, 4-16:1) [mitochondrial membrane] SLIME rxn | cardiolipin (1-18:1, 2-16:1, 3-16:0, 4-16:1) [mitochondrial membrane] => 1.37789 cardiolipin backbone [mitochondrial membrane] + 0.256429 C16:0 chain [cytoplasm] + 0.508826 C16:1 chain [cytoplasm] + 0.282467 C18:1 chain [cytoplasm] | several | - | - | -
r_4123: cardiolipin (1-18:1, 2-16:1, 3-16:1, 4-16:1) [mitochondrial membrane] SLIME rxn | cardiolipin (1-18:1, 2-16:1, 3-16:1, 4-16:1) [mitochondrial membrane] => 1.37386 cardiolipin backbone [mitochondrial membrane] + 0.763239 C16:1 chain [cytoplasm] + 0.282467 C18:1 chain [cytoplasm] | several | - | - | -
r_4124: cardiolipin (1-18:1, 2-16:1, 3-18:0, 4-16:1) [mitochondrial membrane] SLIME rxn | cardiolipin (1-18:1, 2-16:1, 3-18:0, 4-16:1) [mitochondrial membrane] => 1.40594 cardiolipin backbone [mitochondrial membrane] + 0.508826 C16:1 chain [cytoplasm] + 0.284483 C18:0 chain [cytoplasm] + 0.282467 C18:1 chain [cytoplasm] | several | - | - | -
r_4125: cardiolipin (1-18:1, 2-16:1, 3-18:1, 4-16:1) [mitochondrial membrane] SLIME rxn | cardiolipin (1-18:1, 2-16:1, 3-18:1, 4-16:1) [mitochondrial membrane] => 1.40191 cardiolipin backbone [mitochondrial membrane] + 0.508826 C16:1 chain [cytoplasm] + 0.564934 C18:1 chain [cytoplasm] | several | - | - | -
r_4126: cardiolipin (1-18:1, 2-16:1, 3-16:0, 4-18:1) [mitochondrial membrane] SLIME rxn | cardiolipin (1-18:1, 2-16:1, 3-16:0, 4-18:1) [mitochondrial membrane] => 1.40594 cardiolipin backbone [mitochondrial membrane] + 0.256429 C16:0 chain [cytoplasm] + 0.254413 C16:1 chain [cytoplasm] + 0.564934 C18:1 chain [cytoplasm] | several | - | - | -
r_4127: cardiolipin (1-18:1, 2-16:1, 3-16:1, 4-18:1) [mitochondrial membrane] SLIME rxn | cardiolipin (1-18:1, 2-16:1, 3-16:1, 4-18:1) [mitochondrial membrane] => 1.40191 cardiolipin backbone [mitochondrial membrane] + 0.508826 C16:1 chain [cytoplasm] + 0.564934 C18:1 chain [cytoplasm] | several | - | - | -
r_4128: cardiolipin (1-16:0, 2-18:1, 3-16:0, 4-16:1) [mitochondrial membrane] SLIME rxn | cardiolipin (1-16:0, 2-18:1, 3-16:0, 4-16:1) [mitochondrial membrane] => 1.37991 cardiolipin backbone [mitochondrial membrane] + 0.512858 C16:0 chain [cytoplasm] + 0.254413 C16:1 chain [cytoplasm] + 0.282467 C18:1 chain [cytoplasm] | several | - | - | -
r_4129: cardiolipin (1-16:0, 2-18:1, 3-16:1, 4-16:1) [mitochondrial membrane] SLIME rxn | cardiolipin (1-16:0, 2-18:1, 3-16:1, 4-16:1) [mitochondrial membrane] => 1.37587 cardiolipin backbone [mitochondrial membrane] + 0.256429 C16:0 chain [cytoplasm] + 0.508826 C16:1 chain [cytoplasm] + 0.282467 C18:1 chain [cytoplasm] | several | - | - | -
r_4130: cardiolipin (1-16:0, 2-18:1, 3-18:0, 4-16:1) [mitochondrial membrane] SLIME rxn | cardiolipin (1-16:0, 2-18:1, 3-18:0, 4-16:1) [mitochondrial membrane] => 1.40796 cardiolipin backbone [mitochondrial membrane] + 0.256429 C16:0 chain [cytoplasm] + 0.254413 C16:1 chain [cytoplasm] + 0.284483 C18:0 chain [cytoplasm] + 0.282467 C18:1 chain [cytoplasm] | several | - | - | -
r_4131: cardiolipin (1-16:0, 2-18:1, 3-18:1, 4-16:1) [mitochondrial membrane] SLIME rxn | cardiolipin (1-16:0, 2-18:1, 3-18:1, 4-16:1) [mitochondrial membrane] => 1.40393 cardiolipin backbone [mitochondrial membrane] + 0.256429 C16:0 chain [cytoplasm] + 0.254413 C16:1 chain [cytoplasm] + 0.564934 C18:1 chain [cytoplasm] | several | - | - | -
r_4132: cardiolipin (1-16:0, 2-18:1, 3-16:0, 4-18:1) [mitochondrial membrane] SLIME rxn | cardiolipin (1-16:0, 2-18:1, 3-16:0, 4-18:1) [mitochondrial membrane] => 1.40796 cardiolipin backbone [mitochondrial membrane] + 0.512858 C16:0 chain [cytoplasm] + 0.564934 C18:1 chain [cytoplasm] | several | - | - | -
r_4133: cardiolipin (1-16:0, 2-18:1, 3-16:1, 4-18:1) [mitochondrial membrane] SLIME rxn | cardiolipin (1-16:0, 2-18:1, 3-16:1, 4-18:1) [mitochondrial membrane] => 1.40393 cardiolipin backbone [mitochondrial membrane] + 0.256429 C16:0 chain [cytoplasm] + 0.254413 C16:1 chain [cytoplasm] + 0.564934 C18:1 chain [cytoplasm] | several | - | - | -
r_4134: cardiolipin (1-16:1, 2-18:1, 3-16:0, 4-16:1) [mitochondrial membrane] SLIME rxn | cardiolipin (1-16:1, 2-18:1, 3-16:0, 4-16:1) [mitochondrial membrane] => 1.37789 cardiolipin backbone [mitochondrial membrane] + 0.256429 C16:0 chain [cytoplasm] + 0.508826 C16:1 chain [cytoplasm] + 0.282467 C18:1 chain [cytoplasm] | several | - | - | -
r_4135: cardiolipin (1-16:1, 2-18:1, 3-16:1, 4-16:1) [mitochondrial membrane] SLIME rxn | cardiolipin (1-16:1, 2-18:1, 3-16:1, 4-16:1) [mitochondrial membrane] => 1.37386 cardiolipin backbone [mitochondrial membrane] + 0.763239 C16:1 chain [cytoplasm] + 0.282467 C18:1 chain [cytoplasm] | several | - | - | -
r_4136: cardiolipin (1-16:1, 2-18:1, 3-18:0, 4-16:1) [mitochondrial membrane] SLIME rxn | cardiolipin (1-16:1, 2-18:1, 3-18:0, 4-16:1) [mitochondrial membrane] => 1.40594 cardiolipin backbone [mitochondrial membrane] + 0.508826 C16:1 chain [cytoplasm] + 0.284483 C18:0 chain [cytoplasm] + 0.282467 C18:1 chain [cytoplasm] | several | - | - | -
r_4137: cardiolipin (1-16:1, 2-18:1, 3-18:1, 4-16:1) [mitochondrial membrane] SLIME rxn | cardiolipin (1-16:1, 2-18:1, 3-18:1, 4-16:1) [mitochondrial membrane] => 1.40191 cardiolipin backbone [mitochondrial membrane] + 0.508826 C16:1 chain [cytoplasm] + 0.564934 C18:1 chain [cytoplasm] | several | - | - | -
r_4138: cardiolipin (1-16:1, 2-18:1, 3-16:0, 4-18:1) [mitochondrial membrane] SLIME rxn | cardiolipin (1-16:1, 2-18:1, 3-16:0, 4-18:1) [mitochondrial membrane] => 1.40594 cardiolipin backbone [mitochondrial membrane] + 0.256429 C16:0 chain [cytoplasm] + 0.254413 C16:1 chain [cytoplasm] + 0.564934 C18:1 chain [cytoplasm] | several | - | - | -
r_4139: cardiolipin (1-16:1, 2-18:1, 3-16:1, 4-18:1) [mitochondrial membrane] SLIME rxn | cardiolipin (1-16:1, 2-18:1, 3-16:1, 4-18:1) [mitochondrial membrane] => 1.40191 cardiolipin backbone [mitochondrial membrane] + 0.508826 C16:1 chain [cytoplasm] + 0.564934 C18:1 chain [cytoplasm] | several | - | - | -
r_4140: cardiolipin (1-18:1, 2-18:1, 3-16:0, 4-16:1) [mitochondrial membrane] SLIME rxn | cardiolipin (1-18:1, 2-18:1, 3-16:0, 4-16:1) [mitochondrial membrane] => 1.40594 cardiolipin backbone [mitochondrial membrane] + 0.256429 C16:0 chain [cytoplasm] + 0.254413 C16:1 chain [cytoplasm] + 0.564934 C18:1 chain [cytoplasm] | several | - | - | -
r_4141: cardiolipin (1-18:1, 2-18:1, 3-16:1, 4-16:1) [mitochondrial membrane] SLIME rxn | cardiolipin (1-18:1, 2-18:1, 3-16:1, 4-16:1) [mitochondrial membrane] => 1.40191 cardiolipin backbone [mitochondrial membrane] + 0.508826 C16:1 chain [cytoplasm] + 0.564934 C18:1 chain [cytoplasm] | several | - | - | -
r_4142: cardiolipin (1-18:1, 2-18:1, 3-18:0, 4-16:1) [mitochondrial membrane] SLIME rxn | cardiolipin (1-18:1, 2-18:1, 3-18:0, 4-16:1) [mitochondrial membrane] => 1.434 cardiolipin backbone [mitochondrial membrane] + 0.254413 C16:1 chain [cytoplasm] + 0.284483 C18:0 chain [cytoplasm] + 0.564934 C18:1 chain [cytoplasm] | several | - | - | -
r_4143: cardiolipin (1-18:1, 2-18:1, 3-18:1, 4-16:1) [mitochondrial membrane] SLIME rxn | cardiolipin (1-18:1, 2-18:1, 3-18:1, 4-16:1) [mitochondrial membrane] => 1.42997 cardiolipin backbone [mitochondrial membrane] + 0.254413 C16:1 chain [cytoplasm] + 0.8474 C18:1 chain [cytoplasm] | several | - | - | -
r_4144: cardiolipin (1-18:1, 2-18:1, 3-16:0, 4-18:1) [mitochondrial membrane] SLIME rxn | cardiolipin (1-18:1, 2-18:1, 3-16:0, 4-18:1) [mitochondrial membrane] => 1.434 cardiolipin backbone [mitochondrial membrane] + 0.256429 C16:0 chain [cytoplasm] + 0.8474 C18:1 chain [cytoplasm] | several | - | - | -
r_4145: cardiolipin (1-18:1, 2-18:1, 3-16:1, 4-18:1) [mitochondrial membrane] SLIME rxn | cardiolipin (1-18:1, 2-18:1, 3-16:1, 4-18:1) [mitochondrial membrane] => 1.42997 cardiolipin backbone [mitochondrial membrane] + 0.254413 C16:1 chain [cytoplasm] + 0.8474 C18:1 chain [cytoplasm] | several | - | - | -
r_4146: cardiolipin (1-16:0, 2-16:1, 3-18:1, 4-18:1) [mitochondrial membrane] SLIME rxn | cardiolipin (1-16:0, 2-16:1, 3-18:1, 4-18:1) [mitochondrial membrane] => 1.40393 cardiolipin backbone [mitochondrial membrane] + 0.256429 C16:0 chain [cytoplasm] + 0.254413 C16:1 chain [cytoplasm] + 0.564934 C18:1 chain [cytoplasm] | several | - | - | -
r_4147: cardiolipin (1-16:1, 2-16:1, 3-18:1, 4-18:1) [mitochondrial membrane] SLIME rxn | cardiolipin (1-16:1, 2-16:1, 3-18:1, 4-18:1) [mitochondrial membrane] => 1.40191 cardiolipin backbone [mitochondrial membrane] + 0.508826 C16:1 chain [cytoplasm] + 0.564934 C18:1 chain [cytoplasm] | several | - | - | -
r_4148: cardiolipin (1-18:0, 2-16:1, 3-18:1, 4-18:1) [mitochondrial membrane] SLIME rxn | cardiolipin (1-18:0, 2-16:1, 3-18:1, 4-18:1) [mitochondrial membrane] => 1.43198 cardiolipin backbone [mitochondrial membrane] + 0.254413 C16:1 chain [cytoplasm] + 0.284483 C18:0 chain [cytoplasm] + 0.564934 C18:1 chain [cytoplasm] | several | - | - | -
r_4149: cardiolipin (1-18:1, 2-16:1, 3-18:1, 4-18:1) [mitochondrial membrane] SLIME rxn | cardiolipin (1-18:1, 2-16:1, 3-18:1, 4-18:1) [mitochondrial membrane] => 1.42997 cardiolipin backbone [mitochondrial membrane] + 0.254413 C16:1 chain [cytoplasm] + 0.8474 C18:1 chain [cytoplasm] | several | - | - | -
r_4150: cardiolipin (1-16:0, 2-18:1, 3-18:1, 4-18:1) [mitochondrial membrane] SLIME rxn | cardiolipin (1-16:0, 2-18:1, 3-18:1, 4-18:1) [mitochondrial membrane] => 1.43198 cardiolipin backbone [mitochondrial membrane] + 0.256429 C16:0 chain [cytoplasm] + 0.8474 C18:1 chain [cytoplasm] | several | - | - | -
r_4151: cardiolipin (1-16:1, 2-18:1, 3-18:1, 4-18:1) [mitochondrial membrane] SLIME rxn | cardiolipin (1-16:1, 2-18:1, 3-18:1, 4-18:1) [mitochondrial membrane] => 1.42997 cardiolipin backbone [mitochondrial membrane] + 0.254413 C16:1 chain [cytoplasm] + 0.8474 C18:1 chain [cytoplasm] | several | - | - | -